AGORA2 Escherichia coli O104 H4 str 11 02033 1: Alanine and aspartate metabolism
Organism: Escherichia coli O104 H4 str 11 02033 1
12 reactions and 17 genes.

reaction | equation | compartment | EC | gene rule | PMID
Alanine Racemase | L-alanine <=> D-alanine | cytosol | 5.1.1.1 | 1240769.3.228.peg or 1240769.3.2787.peg | -
D-alanine--D-alanine ligase (EC 6.3.2.4) | 2 D-alanine + ATP => ADP + D-Alanyl-D-alanine + proton + hydrogenphosphate | cytosol | 6.3.2.4 | - | -
D-Amino acid dehydrogenase | D-alanine + Flavin adenine dinucleotide oxidized + Water => Flavin adenine dinucleotide reduced + Ammonium + Pyruvate | cytosol | 1.4.99.1 | WP_001266908.1 or BAE60_RS01065 | -
N-Acetyl-L-Aspartate Amidohydrolase | N-acetyl-L-aspartate(2-) + Water => Acetate + L-aspartate | cytosol | 3.5.1.15 | BAE60_RS24530 | -
Argininosuccinate Synthase | L-aspartate + ATP + L-citrulline => AMP + N(omega)-(L-Arginino)succinate + proton + Diphosphate | cytosol | 6.3.4.5 | 1240769.3.1779_23.peg | -
Argininosuccinate Lyase | N(omega)-(L-Arginino)succinate <=> L-arginine + Fumarate | cytosol | 4.3.2.1 | 1240769.3.187_25.peg or 1240769.3.2691_26.peg | -
Asparagine Synthase (Glutamine-Hydrolysing) | L-aspartate + ATP + L-glutamine + Water => AMP + L-asparagine + L-glutamate + proton + Diphosphate | cytosol | 6.3.5.4 | 1240769.3.3998_11.peg | -
L Aspartate ammonia ligase ADP forming | L-aspartate + ATP + Ammonium <=> ADP + L-asparagine + proton + hydrogenphosphate | cytosol | - | BAE60_RS05630 | -
L-Asparagine Amidohydrolase / Cyanoamino Acid Metabolism / Nitrogen Metabolism Ec:3.5.1.1 Ec:3.5.1.38 | L-asparagine + Water => L-aspartate + Ammonium | cytosol | 3.5.1.38 | 1240769.3.1023_15.peg or 1240769.3.4905_16.peg | -
asparagine synthetase | L-aspartate + ATP + Ammonium => AMP + L-asparagine + proton + Diphosphate | cytosol | 6.3.1.1 | 1240769.3.2471.peg | -
L-aspartase | L-aspartate => Fumarate + Ammonium | cytosol | 4.3.1.1 | BAE60_RS14540 or WP_000069437.1 | -
Aspartate Transaminase | 2-Oxoglutarate + L-aspartate <=> L-glutamate + Oxaloacetate | cytosol | 2.6.1.1 | 1240769.3.3244.peg or 1240769.3.4318.peg | -